Cardiolipin Biosynthesis CL(i-13:0/a-13:0/i-16:0/i-15:0)[rac] (SMP0408899)

Organism: Mus musculus
Category: Metabolite Pathway / Metabolic

Description:
Cardiolipin (CL) is an important component of the inner mitochondrial membrane where it constitutes about 20% of the total lipid composition. It is essential for the optimal function of numerous enzymes that are involved in mitochondrial energy metabolism (Wikipedia). Cardiolipin biosynthesis occurs mainly in the mitochondria, but there also exists an alternative synthesis route for CDP-diacylglycerol that takes place in the endoplasmic reticulum. This second route may supplement this pathway. All membrane-localized enzymes are coloured dark green in the image. First, dihydroxyacetone phosphate (or glycerone phosphate) from glycolysis is used by the cytosolic enzyme glycerol-3-phosphate dehydrogenase [NAD(+)] to synthesize sn-glycerol 3-phosphate. Second, the mitochondrial outer membrane enzyme glycerol-3-phosphate acyltransferase esterifies an acyl-group to the sn-1 position of sn-glycerol 3-phosphate to form 1-acyl-sn-glycerol 3-phosphate (lysophosphatidic acid or LPA). Third, the enzyme 1-acyl-sn-glycerol-3-phosphate acyltransferase converts LPA into phosphatidic acid (PA or 1,2-diacyl-sn-glycerol 3-phosphate) by esterifying an acyl-group to the sn-2 position of the glycerol backbone. PA is then transferred to the inner mitochondrial membrane to continue cardiolipin synthesis. Fourth, magnesium-dependent phosphatidate cytidylyltransferase catalyzes the conversion of PA into CDP-diacylglycerol. Fifth, CDP-diacylglycerol--glycerol-3-phosphate 3-phosphatidyltransferase synthesizes phosphatidylglycerophosphate (PGP). Sixth, phosphatidylglycerophosphatase and protein-tyrosine phosphatase dephosphorylates PGP to form phosphatidylglycerol (PG). Last, cardiolipin synthase catalyzes the synthesis of cardiolipin by transferring a phosphatidyl group from a second CDP-diacylglycerol to PG. It requires a divalent metal cation cofactor.

References:
PMID 3027100, PMID 3755721, PMID 3015943, PMID 1721057, PMID 16682971, PMID 16141072